Tetracycline biosynthesis in Roseiflexus castenholzii (strain DSM 13941 / HLO8)
Subsystem of Path2Models BMID000000141370, a genome-scale metabolic model of Roseiflexus castenholzii (strain DSM 13941 / HLO8). It holds 1 reaction and 7 genes.
The model assigns no subsystems; reactions are grouped by the KEGG pathway of their KEGG reaction, so a group may be only a fragment of its pathway. Arrows are two-way because the pipeline did not curate directions.

reaction | equation | compartment | EC | gene rule | PMID
MNXR358_i: Acetyl-CoA:carbon-dioxide ligase (ADP-forming) | H(+) + malonyl-CoA(5-) + ADP + phosphate <=> acetyl-CoA(4-) + ATP + bicarbonate | intracellular | 6.4.1.2 | Rcas_1151 or Rcas_1152 or Rcas_2899 or Rcas_2927 or Rcas_2928 or Rcas_2931 or Rcas_4290 | -